One subsystem of AGORA2 Streptococcus agalactiae FSL S3 026, a genome-scale metabolic model of Streptococcus agalactiae FSL S3 026, version 2.01: 10 reactions and 11 genes.

1. 2 dehydropantoate formaldehyde lyase 3 methyl 2 oxobutanoate forming
   2-Dehydropantoate <-> 3-methyl-2-oxobutanoate + formaldehyde  (cytosol)
   Genes: SAG0012_RS0106335

2. acyl-carrier protein synthase, EC 2.7.8.7
   apoprotein + Coenzyme A -> acyl carrier protein + proton + adenosine 3,5-bismonophosphate(4-)  (cytosol)
   Genes: SAG0012_RS0108520 or (WP_000448261.1 or SAG0012_RS0108595)

3. 2-dehydropantoate 2-reductase, EC 1.1.1.169
   2-Dehydropantoate + proton + Nicotinamide adenine dinucleotide phosphate - reduced -> Nicotinamide adenine dinucleotide phosphate + (R)-Pantoate  (cytosol)
   Genes: 876138.3.1509.peg

4. Pantothenate Kinase, EC 2.7.1.33
   ATP + (R)-Pantothenate -> D-4-Phosphopantothenate + ADP + proton  (cytosol)
   Genes: 876138.3.1008_7.peg

5. Phosphopantothenate-Cysteine Ligase, EC 6.3.2.-, 6.3.2.5
   D-4-Phosphopantothenate + ATP + L-cysteine -> N-((R)-4-Phosphopantothenoyl)-L-cysteine + AMP + proton + Diphosphate  (cytosol)
   Genes: SAG0012_RS0109620

6. Phosphopantothenoylcysteine Decarboxylase, EC 4.1.1.36
   N-((R)-4-Phosphopantothenoyl)-L-cysteine + proton -> Carbon dioxide + Pantetheine 4-phosphate  (cytosol)
   Genes: 876138.3.1122.peg

7. Phosphopantetheine Adenylyltransferase (Ec 2.7.7.3)
   ATP + proton + Pantetheine 4-phosphate -> Dephospho-CoA + Diphosphate  (cytosol)
   Genes: 876138.3.506_15.peg

8. Dephospho Coenzyme A Kinase, EC 2.7.1.24
   ATP + Dephospho-CoA -> ADP + Coenzyme A + proton  (cytosol)
   Genes: 876138.3.1704_12.peg

9. ATP:Pantothenate 4-Phosphotransferase, EC 2.7.1.33
   ATP + pantetheine <-> ADP + proton + Pantetheine 4-phosphate  (cytosol)
   Genes: 876138.3.1008_7.peg

10. (R)-4-Phosphopantothenate:L-Cysteine Ligase Ec:6.3.2.5
   D-4-Phosphopantothenate + CTP + L-cysteine -> N-((R)-4-Phosphopantothenoyl)-L-cysteine + CMP + proton + Diphosphate  (cytosol)
   Genes: 876138.3.1121.peg

Subsystem: CoA synthesis